P3_A11 (Mvgnu/glyclact): Glyoxylate Metabolism
Organism: an organism or community that the file does not name
4 reactions and 4 genes.
The model file names no subsystems; reactions are grouped by the subsystem or pathway that their identifiers have in BiGG, VMH, KEGG or MetaCyc, so a group may be only a fragment of its pathway.

1. Dehydroglycine Hydratase (DHGLYH)
   Dehydroglycine + H2O + H+ → Glyoxylate + Ammonium  (cytosol)
   Genes: none (spontaneous)

2. Glycolate dehydrogenase (NAD) (GLYCLTDx), EC 1.1.1.26, 1.1.1.29, 1.1.1.79
   Glyoxylate + H+ + NADH → Glycolate + NAD+  (cytosol)
   Genes: BMIGEFGA_01492 or BMIGEFGA_03242

3. Glycolate dehydrogenase (NADP) (GLYCLTDy), EC 1.1.1.79
   Glyoxylate + H+ + NADPH → Glycolate + NADP+  (cytosol)
   Genes: BMIGEFGA_01492 or BMIGEFGA_03242

4. Glycerate kinase (GLYCK), EC 2.7.1.31
   ATP + (R)-Glycerate → 3-Phospho-D-glycerate + ADP + H+  (cytosol)
   Genes: BMIGEFGA_00711 or BMIGEFGA_01058

Genes: BMIGEFGA_00711, BMIGEFGA_01058, BMIGEFGA_01492, BMIGEFGA_03242